One subsystem of Pseudomonas_fluorescens_SBW25_SEED_model (auz107/DS_Lab), a genome-scale metabolic model of Pseudomonas fluorescens: 16 reactions and 28 genes.
The model file names no subsystems; reactions are grouped by the subsystem or pathway that their identifiers have in BiGG, VMH, KEGG or MetaCyc, so a group may be only a fragment of its pathway.

1. L-Histidinol-phosphate phosphohydrolase, EC 3.1.3.15
   H2O + L-histidinol-phosphate → L-Histidinol + H+ + Phosphate  (cytosol_0)
   Genes: kb|g.392.peg.1605

2. L-Histidinol:NAD+ oxidoreductase, EC 1.1.1.23
   L-Histidinol + NAD ⇌ L-Histidinal + H+ + NADH  (cytosol_0)
   Genes: kb|g.392.peg.355

3. L-Histidinal:NAD+ oxidoreductase, EC 1.1.1.23
   L-Histidinal + H2O + NAD → 2 H+ + L-Histidine + NADH  (cytosol_0)
   Genes: kb|g.392.peg.355

4. L-Histidine ammonia-lyase, EC 4.3.1.3
   L-Histidine → NH3 + Urocanate  (cytosol_0)
   Genes: kb|g.392.peg.5812 or kb|g.392.peg.5133

5. 4,5-Dihydro-4-oxo-5-imidazolepropanoate hydro-lyase, EC 4.2.1.49
   4-Imidazolone-5-propanoate ⇌ H2O + Urocanate  (cytosol_0)
   Genes: kb|g.392.peg.5044

6. Imidazole acetaldehyde:NAD+ oxidoreductase, EC 1.2.1.3
   Imidazole acetaldehyde + H2O + NAD → 2 H+ + NADH + 4-Imidazoleacetate  (cytosol_0)
   Genes: kb|g.392.peg.1565 or kb|g.392.peg.5340 or kb|g.392.peg.840 or kb|g.392.peg.3242 or kb|g.392.peg.2280 or kb|g.392.peg.1171 or kb|g.392.peg.2311 or kb|g.392.peg.2925 or kb|g.392.peg.5285

7. 4-imidazolone-5-propanoate amidohydrolase, EC 3.5.2.7
   H2O + 4-Imidazolone-5-propanoate → N-Formimino-L-glutamate  (cytosol_0)
   Genes: kb|g.392.peg.5032

8. N-Formimino-L-glutamate iminohydrolase, EC 3.5.3.13
   N-Formimino-L-glutamate + H2O ⇌ NH3 + N-Formyl-L-glutamate  (cytosol_0)
   Genes: kb|g.392.peg.5901

9. N-Formyl-L-glutamate amidohydrolase, EC 3.5.1.68
   H2O + N-Formyl-L-glutamate ⇌ L-Glutamate + Formate  (cytosol_0)
   Genes: kb|g.392.peg.5590

10. 5-Amino-2-oxopentanoate:2-oxoglutarate aminotransferase, EC 2.6.1.9
   L-histidinol-phosphate + 2-Oxoglutarate ⇌ imidazole acetol-phosphate + L-Glutamate  (cytosol_0)
   Genes: kb|g.392.peg.772 and kb|g.392.peg.628

11. 1-(5-Phospho-D-ribosyl)-ATP:pyrophosphate phosphoribosyl-transferase, EC 2.4.2.17
   ATP + PRPP → PPi + Phosphoribosyl-ATP  (cytosol_0)
   Genes: kb|g.392.peg.495 or (unknown gene and kb|g.392.peg.5663)

12. Phosphoribosyl-ATP pyrophosphohydrolase, EC 3.6.1.31
   H2O + Phosphoribosyl-ATP → Phosphoribosyl-AMP + PPi  (cytosol_0)
   Genes: kb|g.392.peg.5012 and (kb|g.392.peg.5740 or kb|g.392.peg.5162)

13. 1-(5-phospho-D-ribosyl)-AMP 1,6-hydrolase, EC 3.5.4.19
   H2O + Phosphoribosyl-AMP ⇌ phosphoribosylformiminoaicar-phosphate  (cytosol_0)
   Genes: kb|g.392.peg.5012 and (kb|g.392.peg.5740 or kb|g.392.peg.5162)

14. N-(5'-Phospho-D-ribosylformimino)-5-amino-1-, EC 5.3.1.16
   phosphoribosylformiminoaicar-phosphate ⇌ phosphoribulosylformimino-AICAR-phosphate  (cytosol_0)
   Genes: kb|g.392.peg.5262

15. Imidazole-glycerol-3-phosphate synthase, EC 2.4.2.-, 4.1.3.-, 4.3.2.10
   phosphoribulosylformimino-AICAR-phosphate + L-Glutamine → H+ + AICAR + L-Glutamate + D-erythro-imidazol-glycerol-phosphate  (cytosol_0)
   Genes: kb|g.392.peg.5936 and kb|g.392.peg.5524

16. D-erythro-1-(Imidazol-4-yl)glycerol 3-phosphate hydro-lyase, EC 4.2.1.19
   D-erythro-imidazol-glycerol-phosphate → imidazole acetol-phosphate + H2O  (cytosol_0)
   Genes: kb|g.392.peg.5068

Genes: kb|g.392.peg.1605, kb|g.392.peg.1565, kb|g.392.peg.5340, kb|g.392.peg.840, kb|g.392.peg.3242, kb|g.392.peg.2280, kb|g.392.peg.1171, kb|g.392.peg.2311, kb|g.392.peg.2925, kb|g.392.peg.5285, kb|g.392.peg.5590, kb|g.392.peg.5012, kb|g.392.peg.5740, kb|g.392.peg.5162, kb|g.392.peg.5262, kb|g.392.peg.5032, kb|g.392.peg.772, kb|g.392.peg.628, kb|g.392.peg.355, kb|g.392.peg.5901, kb|g.392.peg.5068, kb|g.392.peg.5044, kb|g.392.peg.5812, kb|g.392.peg.5133, kb|g.392.peg.495, kb|g.392.peg.5663, kb|g.392.peg.5936, kb|g.392.peg.5524

Subsystem: Histidine metabolism